One subsystem of Path2Models BMID000000141138, a genome-scale metabolic model of Haloquadratum walsbyi (strain DSM 16790 / HBSQ001): 1 reaction and 2 genes.
The model assigns no subsystems; reactions are grouped by the KEGG pathway of their KEGG reaction, so a group may be only a fragment of its pathway. Arrows are two-way because the pipeline did not curate directions.

- Dolichyl diphosphate + MNXM9288 ⇌ Protein asparagine + MNXM9308 in the intracellular. R05976_c (EC 2.4.99.18), encoded by HQ_RS08580 or HQ_RS09935.

Subsystem: Various types of N-glycan biosynthesis